Murein Biosynthesis in an organism or community that the file does not name
Subsystem of SRR9206217.asm1 (Gibbons-Lab/2021_microbiome_course_data), a genome-scale metabolic model of an organism or community that the file does not name. It holds 11 reactions and 5 genes.
The model file names no subsystems; reactions are grouped by the subsystem or pathway that their identifiers have in BiGG, VMH, KEGG or MetaCyc, so a group may be only a fragment of its pathway.

- N-Acetyl-D-mannosamine + H2O + Phosphoenolpyruvate <=> N-Acetylneuraminate + Phosphate in the cytosol. N-Acetylneuraminate pyruvate-lyase (EC 2.5.1.56), no gene assigned.
- H2O + Two linked disacharide pentapeptide and tetrapeptide murein units (uncrosslinked, middle of chain) => D-Alanine + Two linked disacharide tetrapeptide murein units (uncrosslinked, middle of chain) in the periplasm. Murein D,D-carboxypeptidase (murein5p4p) (periplasm) (EC 3.4.16.4), no gene assigned.
- H2O + Two linked disacharide tetrapeptide murein units (uncrosslinked, middle of chain) => D-Alanine + Two linked disacharide tetrapeptide and tripeptide murein units (uncrosslinked, middle of chain) in the periplasm. Murein L,D-carboxypeptidase (murein4p4p) (periplasm) (EC 3.4.17.13), no gene assigned.
- H2O + Two linked disacharide tetrapeptide and tripeptide murein units (uncrosslinked, middle of chain) => D-Alanine + Two linked disacharide tripeptide murein units (uncrosslinked, middle of chain) in the periplasm. Murein L,D-carboxypeptidase (murein4p3p) (periplasm) (EC 3.4.17.13), no gene assigned.
- H2O + Two linked disacharide pentapeptide and tripeptide murein units (uncrosslinked, middle of chain) => D-Alanine + Two linked disacharide tetrapeptide and tripeptide murein units (uncrosslinked, middle of chain) in the periplasm. Murein D,D-carboxypeptidase (murein5p3p) (periplasm) (EC 3.4.16.4), no gene assigned.
- 2 Undecaprenyl-diphospho-N-acetylmuramoyl-(N-acetylglucosamine)-L-ala-D-glu-meso-2,6-diaminopimeloyl-D-ala-D-ala [cytosol] => 2 H+ [cytosol] + Two linked disacharide pentapeptide murein units (uncrosslinked, middle of chain) [periplasm] + 2 Undecaprenyl diphosphate [cytosol]. Murein polymerizing transglycosylase, encoded by k141_139_32 or k141_77_4 or k141_89_46 or (k141_139_32 and k141_77_4) or (k141_139_32 and k141_89_46).
- Two linked disacharide pentapeptide murein units (uncrosslinked, middle of chain) => D-Alanine + Two disacharide linked murein units, pentapeptide crosslinked tetrapeptide (A2pm->D-ala) (middle of chain) in the periplasm. Murein crosslinking transpeptidase 1A:(A2pm->D-ala) (periplasm), encoded by k141_139_31 or k141_144_44 or k141_77_4 or (k141_144_44 and k141_77_4).
- Two linked disacharide pentapeptide murein units (uncrosslinked, middle of chain) => D-Alanyl-D-alanine + Two disacharide linked murein units, pentapeptide corsslinked tripeptide (A2pm->A2pm) (middle of chain) in the periplasm. Murein crosslinking transpeptidase 1B:(A2pm->A2pm) (periplasm), encoded by k141_139_31 or k141_144_44 or k141_77_4.
- Two linked disacharide pentapeptide murein units (uncrosslinked, middle of chain) [periplasm] + Undecaprenyl-diphospho-N-acetylmuramoyl-(N-acetylglucosamine)-L-ala-D-glu-meso-2,6-diaminopimeloyl-D-ala-D-ala [cytosol] => H+ [cytosol] + Three linked disacharide pentapeptide murein units (uncrosslinked, middle of chain) [periplasm] + Undecaprenyl diphosphate [cytosol]. Murein polymerizing transglycosylase 2 (three linked units), encoded by k141_139_32 or k141_77_4 or k141_89_46 or (k141_139_32 and k141_77_4) or (k141_139_32 and k141_89_46).
- Three linked disacharide pentapeptide murein units (uncrosslinked, middle of chain) => 2 D-Alanine + Three disacharide linked murein units (pentapeptide crosslinked tetrapeptide (A2pm->D-ala) tetrapeptide corsslinked tetrapeptide (A2pm->D-ala)) (middle of chain) in the periplasm. Murein crosslinking transpeptidase 1A:(A2pm->D-ala) (periplasm), encoded by k141_139_31 or k141_144_44 or k141_77_4 or (k141_144_44 and k141_77_4).
- H2O + Three disacharide linked murein units (pentapeptide crosslinked tetrapeptide (A2pm->D-ala) tetrapeptide corsslinked tetrapeptide (A2pm->D-ala)) (middle of chain) => D-Alanine + Three disacharide linked murein units (tetrapeptide crosslinked tetrapeptide (A2pm->D-ala) & tetrapeptide corsslinked tetrapeptide (A2pm->D-ala)) (middle of chain) in the periplasm. Murein D,D-carboxypeptidase (murein5px4px4p) (periplasm) (EC 3.4.16.4), no gene assigned.